# Cardiolipin Biosynthesis CL(i-12:0/a-17:0/i-22:0/a-21:0) (SMP0050382, PW051290)

Organism: Homo sapiens
Category: Disease

## Summary
Cardiolipin (CL) is an important component of the inner mitochondrial membrane where it constitutes about 20% of the total lipid composition. It is essential for the optimal function of numerous enzymes that are involved in mitochondrial energy metabolism. (Wikipedia) Cardiolipin biosynthesis occurs mainly in the mitochondria, but there also exists an alternative synthesis route for CDP-diacylglycerol that takes place in the endoplasmic reticulum. This second route may supplement this pathway. All membrane-localized enzymes are coloured dark green in the image. First, dihydroxyacetone phosphate (or glycerone phosphate) from glycolysis is used by the cytosolic enzyme glycerol-3-phosphate dehydrogenase [NAD(+)] to synthesize sn-glycerol 3-phosphate. Second, the mitochondrial outer membrane enzyme glycerol-3-phosphate acyltransferase esterifies an acyl-group to the sn-1 position of sn-glycerol 3-phosphate to form 1-acyl-sn-glycerol 3-phosphate (lysophosphatidic acid or LPA). Third, the enzyme 1-acyl-sn-glycerol-3-phosphate acyltransferase converts LPA into phosphatidic acid (PA or 1,2-diacyl-sn-glycerol 3-phosphate) by esterifying an acyl-group to the sn-2 position of the glycerol backbone. PA is then transferred to the inner mitochondrial membrane to continue cardiolipin synthesis. Fourth, magnesium-dependent phosphatidate cytidylyltransferase catalyzes the conversion of PA into CDP-diacylglycerol. Fifth, CDP-diacylglycerol--glycerol-3-phosphate 3-phosphatidyltransferase synthesizes phosphatidylglycerophosphate (PGP). Sixth, phosphatidylglycerophosphatase and protein-tyrosine phosphatase dephosphorylates PGP to form phosphatidylglycerol (PG). Last, cardiolipin synthase catalyzes the synthesis of cardiolipin by transferring a phosphatidyl group from a second CDP-diacylglycerol to PG. It requires a divalent metal cation cofactor. Newly synthesized cardiolipins undergo remodeling, a process carried out by the enzyme tafazzin. A mutated tafazzin gene disrupts this post-synthetic remodeling and causes Barth syndrome (BTHS), an X-linked human disease (PMID: 16973164). BTHS patients seem to lack acyl specificity and consequently, many potential cardiolipin species can exist (PMID: 16226238).

## Proteins
Phosphatidate cytidylyltransferase 2 (CDS2, O95674); Cardiolipin synthase (CRLS1, Q9UJA2); CDP-diacylglycerol--glycerol-3-phosphate 3-phosphatidyltransferase, mitochondrial (PGS1, Q32NB8); Glycerol-3-phosphate acyltransferase 1, mitochondrial (GPAM, Q9HCL2); Glycerol-3-phosphate dehydrogenase [NAD(+)], cytoplasmic (GPD1, P21695); Phosphatidylglycerophosphatase and protein-tyrosine phosphatase 1 (PTPMT1, Q8WUK0); 1-acyl-sn-glycerol-3-phosphate acyltransferase epsilon (AGPAT5, Q9NUQ2)

## Metabolites
Anteisoheptadecanoyl-CoA; CDP-DG(i-12:0/a-17:0); CDP-DG(i-22:0/a-21:0); CL(i-12:0/a-17:0/i-22:0/a-21:0); Coenzyme A; Cytidine monophosphate; Cytidine triphosphate; Dihydroxyacetone phosphate; Glycerol 3-phosphate; Hydrogen Ion; Isododecanoyl-CoA; LPA(i-12:0/0:0); NAD; NADH; PA(i-12:0/a-17:0); PG(i-12:0/a-17:0); PGP(i-12:0/a-17:0); Phosphate; Pyrophosphate; Water

## Steps
1. NADH + Dihydroxyacetone phosphate + Hydrogen Ion => NAD + Glycerol 3-phosphate; catalyst: Glycerol-3-phosphate dehydrogenase [NAD(+)], cytoplasmic (GPD1)
2. Isododecanoyl-CoA + Glycerol 3-phosphate => Coenzyme A + LPA(i-12:0/0:0); catalyst: Glycerol-3-phosphate acyltransferase 1, mitochondrial (GPAM)
3. LPA(i-12:0/0:0) + Anteisoheptadecanoyl-CoA => Coenzyme A + PA(i-12:0/a-17:0); catalyst: 1-acyl-sn-glycerol-3-phosphate acyltransferase epsilon (AGPAT5)
4. Cytidine triphosphate + PA(i-12:0/a-17:0) => CDP-DG(i-12:0/a-17:0) + Pyrophosphate; catalyst: Phosphatidate cytidylyltransferase 2 (CDS2); EC 2.7.7.41
5. CDP-DG(i-12:0/a-17:0) + Glycerol 3-phosphate => Cytidine monophosphate + PGP(i-12:0/a-17:0); catalyst: CDP-diacylglycerol--glycerol-3-phosphate 3-phosphatidyltransferase, mitochondrial (PGS1); EC 2.7.8.5
6. Water + PGP(i-12:0/a-17:0) => Phosphate + PG(i-12:0/a-17:0); catalyst: Phosphatidylglycerophosphatase and protein-tyrosine phosphatase 1 (PTPMT1)
7. CDP-DG(i-22:0/a-21:0) + PG(i-12:0/a-17:0) => Cytidine monophosphate + CL(i-12:0/a-17:0/i-22:0/a-21:0); catalyst: Cardiolipin synthase (CRLS1)

## Linked pathways
Glycolysis via Dihydroxyacetone phosphate

## References
PMID 16678169, PMID 21173190, PMID 22409430, PMID 18238778, PMID 16460752, PMID 24549054, PMID 7772607, PMID 14702039, PMID 17974005